iJV803_M_album_BG8_GEM (juanvillada/iJV803): Glyoxylate and dicarboxylate metabolism
Organism: an organism or community that the file does not name
10 reactions and 14 genes.
The model file names no subsystems; reactions are grouped by the subsystem or pathway that their identifiers have in BiGG, VMH, KEGG or MetaCyc, so a group may be only a fragment of its pathway.

- NAD-c + Glycerate-c <-> H-e + NADH-c + Tartronate-semialdehyde-c in the cytosol. (R)-Glycerate:NAD+ oxidoreductase (EC 1.1.1.60), encoded by Malb_2859 or Malb_1093 or Malb_2859 or Malb_1093.
- NADP-c + Glycerate-c <-> H-e + NADPH-c + Tartronate-semialdehyde-c in the cytosol. (R)-Glycerate:NADP+ oxidoreductase (EC 1.1.1.60), encoded by Malb_2859 or Malb_1093 or Malb_1093 or Malb_2859.
- H-e + Propionyl-CoA-c + Glyoxalate-c <-> L-erythro-3-Methylmalyl-CoA-c in the cytosol. rxn00682 (EC 4.1.3.24), encoded by Malb_3281.
- H-e + CoA-c + 3-Ethylmalate-c <-> H2O-e + Glyoxalate-c + Butyryl-CoA-c in the cytosol. 3-Ethylmalate glyoxylate-lyase (CoA-butanoylating) (EC 2.3.3.7), encoded by Malb_3916.
- 4-Hydroxy-2-oxoglutarate-c <-> Pyruvate-c + Glyoxalate-c in the cytosol. 4-Hydroxy-2-oxoglutarate glyoxylate-lyase (EC 4.1.3.16, 4.1.3.42), encoded by (Malb_2208 and Malb_2208) or Malb_2208.
- Malyl-CoA-c <-> Acetyl-CoA-c + Glyoxalate-c in the cytosol. (3S)-3-Carboxy-3-hydroxypropanoyl-CoA glyoxylate-lyase (EC 4.1.3.24), encoded by Malb_3281 or Malb_3281.
- Hydroxypyruvate-c <-> Tartronate-semialdehyde-c in the cytosol. Hydroxypyruvate ketol-isomerase (EC 5.3.1.22), encoded by Malb_2774.
- 2 H2O2-c -> 2 H2O-e + O2-e in the cytosol. hydrogen-peroxide:hydrogen-peroxide oxidoreductase (EC 1.11.1.21, 1.11.1.6), encoded by Malb_3534 or Malb_211 or Malb_3034 or Malb_3670 or Malb_3034 or Malb_3670 or Malb_3534 or Malb_211.
- NAD-c + Formate-e -> NADH-c + CO2-e in the cytosol. Formate dehydrogenase (EC 1.17.1.9, 1.2.1.2), encoded by Malb_988 or Malb_4081.
- ATP-c + CoA-c + L-Malate-c <-> ADP-c + Phosphate-e + Malyl-CoA-c in the cytosol. (S)-Malate:CoA ligase (ADP-forming) (EC 6.2.1.9), encoded by Malb_3465 and Malb_3337.

Genes: Malb_2859, Malb_1093, Malb_2774, Malb_3534, Malb_211, Malb_3034, Malb_3670, Malb_3281, Malb_2208, Malb_988, Malb_4081, Malb_3916, Malb_3465, Malb_3337